acl1_transposed_filled_constrained (YahyaFarooqi/AntiGEM): Pentose phosphate pathway
Organism: Bacillus subtilis subsp. subtilis str. 168
7 reactions and 5 genes.
The model file names no subsystems; reactions are grouped by the subsystem or pathway that their identifiers have in BiGG, VMH, KEGG or MetaCyc, so a group may be only a fragment of its pathway.

1. Glucose 6-phosphate dehydrogenase (G6PDH2r), EC 1.1.1.363, 1.1.1.49
   D-Glucose 6-phosphate + Nicotinamide adenine dinucleotide phosphate -> 6-phospho-D-glucono-1,5-lactone + H+ + Nicotinamide adenine dinucleotide phosphate - reduced  (cytosol)
   Genes: zwf [BSU23850]
   Rhea 15842, 15843; KEGG R00835; MetaNetX MNXR99907 Closed in the default model.

2. 6-phosphogluconolactonase (PGL), EC 3.1.1.31
   6-phospho-D-glucono-1,5-lactone + H2O -> 6-Phospho-D-gluconate + H+  (cytosol)
   Rhea 12559, 12556; KEGG R02035; MetaNetX MNXR102539 Closed in the default model.

3. Ribose-5-phosphate isomerase (RPI), EC 5.3.1.6
   Alpha-D-Ribose 5-phosphate -> D-Ribulose 5-phosphate  (cytosol)
   Genes: rpiB [BSU36920]
   MetaNetX MNXR104084

4. Phosphogluconate dehydrogenase (GND), EC 1.1.1.44, 1.1.1.351
   CO2 + Nicotinamide adenine dinucleotide phosphate - reduced + D-Ribulose 5-phosphate -> 6-Phospho-D-gluconate + Nicotinamide adenine dinucleotide phosphate  (cytosol)
   Genes: gndA [BSU23860]
   Rhea 10116, 10117; KEGG R01528; MetaNetX MNXR100389

5. Transaldolase (TALA), EC 2.2.1.2
   D-Erythrose 4-phosphate + D-Fructose 6-phosphate -> Glyceraldehyde 3-phosphate + Sedoheptulose 7-phosphate  (cytosol)
   Genes: tal [BSU37110]
   Rhea 17056, 17055; KEGG R01827; MetaNetX MNXR104715

6. Transketolase (TKT1), EC 2.2.1.1
   Glyceraldehyde 3-phosphate + Sedoheptulose 7-phosphate -> Alpha-D-Ribose 5-phosphate + D-Xylulose 5-phosphate  (cytosol)
   Genes: tktA [BSU17890]
   MetaNetX MNXR104868

7. Transketolase (TKT2), EC 2.2.1.1
   D-Erythrose 4-phosphate + D-Xylulose 5-phosphate -> D-Fructose 6-phosphate + Glyceraldehyde 3-phosphate  (cytosol)
   Genes: tktA [BSU17890]
   Rhea 27627, 27628; KEGG R01830; MetaNetX MNXR104869

Genes: zwf, rpiB, tal, tktA, gndA